acetylene degradation in Klebsiella pneumoniae subsp. pneumoniae HS11286
Subsystem of Klebsiella_pneumoniae_subsp._pneumoniae_HS11286_Metacyc (JunGeng/Microbiota-D3), a genome-scale metabolic model of Klebsiella pneumoniae subsp. pneumoniae HS11286. It holds 4 reactions and 12 genes.

1. alcohol dehydrogenase;ethanol dehydrogenase;NAD-dependent alcohol dehydrogenase;ethanol:NAD+ oxidoreductase (ALCOHOL-DEHYDROG-RXN), EC 1.1.1.1
   ethanol + NAD+ <=> acetaldehyde + NADH + H+  (system)
   Genes: KPHS_28230 [YP_005227123.1] or KPHS_31950 [YP_005227495.1]

2. acetaldehyde dehydrogenase (acylating);acetaldehyde dehydrogenase (acetylating);acylating aldehyde dehydrogenase (ACETALD-DEHYDROG-RXN), EC 1.2.1.10
   acetaldehyde + CoA + NAD+ <=> acetyl-CoA + NADH + H+  (system)
   Genes: KPHS_31000 [YP_005227400.1] or KPHS_31950 [YP_005227495.1] or KPHS_38590 [YP_005228159.1]

3. phosphate acetyltransferase;phosphotransacetylase (PHOSACETYLTRANS-RXN), EC 2.3.1.8
   acetyl-CoA + phosphate <=> acetyl phosphate + CoA  (system)
   Genes: KPHS_37550 [YP_005228055.1] or KPHS_38620 [YP_005228162.1] or KPHS_42750 [YP_005228575.1]

4. acetate kinase (ACETATEKIN-RXN), EC 2.7.2.1
   acetate + ATP <=> acetyl phosphate + ADP  (system)
   Genes: KPHS_33820 [YP_005227682.1] or KPHS_37540 [YP_005228054.1] or KPHS_38640 [YP_005228164.1] or KPHS_38650 [YP_005228165.1] or KPHS_42850 [YP_005228585.1]